Aspergillus_nidulans.ASM1142v1-M--35.009554676422326 (zoey-rw/soil_microbe_GEMs): Biotin metabolism
Organism: an organism or community that the file does not name
9 reactions and 4 genes.
The model file names no subsystems; reactions are grouped by the subsystem or pathway that their identifiers have in BiGG, VMH, KEGG or MetaCyc, so a group may be only a fragment of its pathway.

reaction | equation | compartment | EC | gene rule | PMID
UF00039_C: 3-hydroxyglutaryl-[acp]-methyl-ester:NADP+ oxidoreductase (1.1.1.100) | 3-ketoglutarate-methylester-[acp] + NADPH(4-) + H+ => 3-hydroxyglutarate-methylester-[acp] + NADP(3-) | cytosol | 1.1.1.100 | CBF76445 | -
UF00040_C: 3-hydroxypimeloyl-[acp]-methyl-ester:NADP+ oxidoreductase (1.1.1.100) | 3-ketopimelate-methylester-[acp] + NADPH(4-) + H+ => 3-hydroxypimelate-methylester-[acp] + NADP(3-) | cytosol | 1.1.1.100 | CBF76445 | -
UF00836_C: malonyl-[acyl-carrier protein] O-methyltransferase (2.1.1.197) | malonyl-[acp] + S-adenosyl-L-methionine zwitterion => malonate-methylester-[acp] + S-adenosyl-L-homocysteine zwitterion | cytosol | 2.1.1.197 | - | -
UF01496_M: dethiobiotin:sulfur sulfurtransferase (2.8.1.6) | hydrogen sulfide + 2 S-adenosyl-L-methionine zwitterion + dethiobiotin(1-) => biotinate + 2 5'-deoxyadenosine + 2 L-methionine zwitterion + 2 H+ | mitochondrion | 2.8.1.6 | CBF71159 | -
UF01545_C: pimeloyl-[acyl-carrier protein] methyl ester hydrolase (3.1.1.85) | pimelate-methylester-[acp] + water => pimeloyl-[acp] + methanol | cytosol | 3.1.1.85 | - | -
UF01034_C: 8-amino-7-oxononanoate synthase (2.3.1.47) | L-alanine zwitterion + H+ + pimeloyl-CoA(5-) => 8-amino-7-oxononanoic acid zwitterion + carbon dioxide + coenzyme A(4-) | cytosol | 2.3.1.47 | CBF71163 | -
UF01232_C: S-Adenosyl-L-methionine:8-amino-7-oxononanoate aminotransferase (2.6.1.62) | 8-amino-7-oxononanoic acid zwitterion + S-adenosyl-L-methionine zwitterion + H+ <=> S-adenosyl-4-methylthio-2-oxobutanoate + 7,8-diaminononanoate cation | cytosol | 2.6.1.62 | CBF71161 | -
UF02373_C: 7.8-Diaminononanoate:carbon-dioxide cyclo-ligase (6.3.3.3) | ATP(4-) + carbon dioxide + 7,8-diaminononanoate cation => ADP(3-) + dethiobiotin(1-) + 3 H+ + hydrogenphosphate | cytosol | 6.3.3.3 | CBF71161 | -
UF02277_C: 6-Carboxyhyxanoate:CoA ligase (AMP-forming) (6.2.1.14) | ATP(4-) + coenzyme A(4-) + pimelate(2-) => AMP(2-) + pimeloyl-CoA(5-) + diphosphate(3-) | cytosol | 6.2.1.14 | - | -